One subsystem of Path2Models BMID000000141127, a genome-scale metabolic model of Taylorella asinigenitalis (strain MCE3): 18 reactions and 15 genes.
The model assigns no subsystems; reactions are grouped by the KEGG pathway of their KEGG reaction, so a group may be only a fragment of its pathway. Arrows are two-way because the pipeline did not curate directions.

- H(+) + AMP + Holo-[carboxylase] ⇌ biotinyl-5'-AMP + Apo-[carboxylase] in the intracellular. Biotinyl-5'-AMP:apo-[carboxylase] ligase (AMP-forming) (EC 6.3.4.10, 6.3.4.11, 6.3.4.15, 6.3.4.9), encoded by TASI_0053.
- H(+) + ATP + biotin ⇌ diphosphate(3-) + biotinyl-5'-AMP in the intracellular. biotin:CoA ligase (AMP-forming) (EC 6.2.1.11, 6.3.4.10, 6.3.4.11, 6.3.4.15, 6.3.4.9), encoded by TASI_0053.
- diphosphate(3-) + AMP + pimeloyl-CoA(5-) ⇌ CoA + pimelate(2-) + ATP in the intracellular. 6-Carboxyhyxanoate:CoA ligase (AMP-forming) (EC 6.2.1.14), encoded by MetaCyc_GH5G_280_MONOMER.
- 3 H(+) + dethiobiotin(1-) + ADP + phosphate ⇌ 7,8-diaminononanoate cation + CO(2) + ATP in the intracellular. 7,8-Diaminononanoate:carbon-dioxide cyclo-ligase (EC 6.3.3.3), encoded by TASI_0284 or MetaCyc_GH5G_283_MONOMER.
- H(+) + L-alanine zwitterion + pimeloyl-CoA(5-) ⇌ 8-amino-7-oxononanoic acid zwitterion + CoA + CO(2) in the intracellular. 6-Carboxyhexanoyl-CoA:L-alanine C-carboxyhexanoyltransferase (decarboxylating) (EC 2.3.1.47), encoded by TASI_0281 or MetaCyc_GH5G_280_MONOMER.
- 8-amino-7-oxononanoic acid zwitterion + S-adenosyl-L-methionine ⇌ 7,8-diaminononanoate cation + S-adenosyl-4-methylthio-2-oxobutanoate in the intracellular. S-Adenosyl-L-methionine:8-amino-7-oxononanoate aminotransferase (EC 2.6.1.62), encoded by TASI_0280 or MetaCyc_GH5G_279_MONOMER.
- 8-amino-7-oxononanoic acid zwitterion + CO(2) + holo-[acyl-carrier protein] ⇌ Pimelyl-[acyl-carrier protein] + L-alanine zwitterion in the intracellular. RXN-11484.c (EC 2.3.1.47), encoded by TASI_0281.
- Pimelyl-[acyl-carrier protein] + methanol ⇌ Pimelyl-[acyl-carrier protein] methyl ester + H2O in the intracellular. pimelyl-[acyl-carrier protein] methyl ester hydrolase (EC 3.1.1.85), encoded by TASI_0282.
- H(+) + NADPH + Enoylpimeloyl-[acp] methyl ester ⇌ Pimelyl-[acyl-carrier protein] methyl ester + NADP(+) in the intracellular. pimelyl-[acyl-carrier protein]-methyl-ester:NADP+ oxidoreductase (EC 1.3.1.10), encoded by TASI_0304.
- H(+) + NADPH + 3-Ketoglutaryl-[acp] methyl ester ⇌ NADP(+) + 3-Hydroxyglutaryl-[acp] methyl ester in the intracellular. 3-hydroxyglutaryl-[acp]-methyl-ester:NADP+ oxidoreductase (EC 1.1.1.100), encoded by TASI_0538.
- H2O + Enoylglutaryl-[acp] methyl ester ⇌ 3-Hydroxyglutaryl-[acp] methyl ester in the intracellular. 3-hydroxyglutaryl-[acp]-methyl-ester hydro-lyase (EC 4.2.1.59), encoded by TASI_0878.
- H(+) + NADPH + Enoylglutaryl-[acp] methyl ester ⇌ NADP(+) + Glutaryl-[acp] methyl ester in the intracellular. glutaryl-[acp]-methyl-ester:NADP+ oxidoreductase (EC 1.3.1.10), encoded by TASI_0304.
- CO(2) + holo-[acyl-carrier protein] + 3-Ketopimeloyl-[acp] methyl ester ⇌ carboxyacetyl-[acyl-carrier protein] + Glutaryl-[acp] methyl ester in the intracellular. glutaryl-[acp]-methyl-ester:malonyl-[acyl-carrier protein] C-acyltransferase (decarboxylating) (EC 2.3.1.179, 2.3.1.41), encoded by TASI_0540.
- H(+) + S-adenosyl-L-homocysteine + Malonyl-[acp] methyl ester ⇌ S-adenosyl-L-methionine + carboxyacetyl-[acyl-carrier protein] in the intracellular. S-adenosyl-L-methionine:malonyl-CoA O-methyltransferase (EC 2.1.1.197), encoded by TASI_0080 or TASI_0283.
- 2 H(+) + dethiobiotin(1-) + 2 S-adenosyl-L-methionine + 2 e(-) + a sulfur acceptor ⇌ biotin + 2 5'-deoxyadenosine + 2 L-methionine zwitterion in the intracellular. dethiobiotin:sulfur sulfurtransferase (EC 2.8.1.6), encoded by TASI_0300.
- CO(2) + holo-[acyl-carrier protein] + 3-Ketoglutaryl-[acp] methyl ester ⇌ carboxyacetyl-[acyl-carrier protein] + Malonyl-[acp] methyl ester in the intracellular. malonyl-[acyl-carrier protein]-methyl-ester:malonyl-[acyl-carrier protein] C-acyltransferase (EC 2.3.1.179, 2.3.1.41), encoded by TASI_0540.
- H(+) + NADPH + 3-Ketopimeloyl-[acp] methyl ester ⇌ NADP(+) + 3-Hydroxypimeloyl-[acp] methyl ester in the intracellular. 3-hydroxypimeloyl-[acp]-methyl-ester:NADP+ oxidoreductase (EC 1.1.1.100), encoded by TASI_0538.
- H2O + Enoylpimeloyl-[acp] methyl ester ⇌ 3-Hydroxypimeloyl-[acp] methyl ester in the intracellular. 3-hydroxypimeloyl-[acp]-methyl-ester hydro-lyase (EC 4.2.1.59), encoded by TASI_0878.

Genes: TASI_0053, TASI_0300, TASI_0284, MetaCyc_GH5G_283_MONOMER, TASI_0280, MetaCyc_GH5G_279_MONOMER, TASI_0281, MetaCyc_GH5G_280_MONOMER, TASI_0080, TASI_0283, TASI_0538, TASI_0878, TASI_0304, TASI_0540, TASI_0282

Subsystem: Biotin metabolism